One subsystem of AGORA2 Escherichia coli 10 0869, a genome-scale metabolic model of Escherichia coli 10 0869, version 2.01: 30 reactions and 33 genes.

1. 3-deoxy-D-manno-octulosonic-acid 8-phosphate synthease, reversible, EC 2.5.1.55
   D-Arabinose 5-phosphate + H2O + Phosphoenolpyruvate ⇌ 3-Deoxy-D-manno-octulosonate 8-phosphate + phosphate  (cytosol)
   Genes: BC20_RS16780

2. 3-deoxy-manno-octulosonate-8-phosphatase, EC 3.1.3.45
   H2O + 3-Deoxy-D-manno-octulosonate 8-phosphate → 3-Deoxy-D-manno-2-octulosonate + phosphate  (cytosol)
   Genes: BC20_RS06505

3. 3-deoxy-manno-octulosonate cytidylyltransferase, EC 2.7.7.38
   CTP + 3-Deoxy-D-manno-2-octulosonate → CMP-3-deoxy-D-manno-octulosonate + Diphosphate  (cytosol)
   Genes: (WP_000011613.1 or BC20_RS19955) or (BC20_RS0124360 or WP_000890958.1 or BC20_RS16025 or WP_000922446.1)

4. 3-deoxy-D-manno-octulosonic acid transferase, EC 2.4.99.13
   CMP-3-deoxy-D-manno-octulosonate + KDO-lipid IV(A) ⇌ CMP + H+ + KDO(2)-lipid IV(A)  (cytosol)

5. Endotoxin Synthesis (lauroyl transferase), EC 2.3.1.-
   Dodecanoyl-ACP (n-C12:0ACP) + KDO(2)-lipid IV(A) → acyl carrier protein + KDO(2)-lipid IV(A) with laurate  (cytosol)
   Genes: BC20_RS18470 or BC20_RS10410 or BC20_RS00180 or BC20_RS13600

6. Endotoxin Synthesis (myristoyl transferase), EC 2.3.1.-
   KDO(2)-lipid IV(A) with laurate + Myristoyl-ACP (n-C14:0ACP) → acyl carrier protein + KDO(2)-lipid (A)  (cytosol)

7. heptosyltransferase I (LPS core synthesis), EC 2.4.1.-
   ADP-L-glycero-D-manno-heptose + KDO(2)-lipid (A) → ADP + H+ + heptosyl-kdo2-lipidA  (cytosol)
   Genes: BC20_RS04480

8. heptosyltransferase II (LPS core synthesis), EC 2.4.1.-
   ADP-L-glycero-D-manno-heptose + heptosyl-kdo2-lipidA → ADP + H+ + heptosyl-heptosyl-kdo2-lipidA  (cytosol)
   Genes: BC20_RS04485

9. LPS heptose kinase I (LPS core synthesis), EC 2.7.1.166
   ATP + heptosyl-heptosyl-kdo2-lipidA → ADP + H+ + phospho-heptosyl-heptosyl-kdo2-lipidA  (cytosol)
   Genes: BC20_RS04455

10. heptosyltransferase III (LPS core synthesis), EC 2.4.1.-
   ADP-L-glycero-D-manno-heptose + phospho-heptosyl-heptosyl-kdo2-lipidA → ADP + H+ + heptosyl-phospho-heptosyl-heptosyl-kdo2-lipidA  (cytosol)
   Genes: BC20_RS04445

11. LPS heptose kinase II (LPS core synthesis), EC 2.7.1.167
   ATP + heptosyl-phospho-heptosyl-heptosyl-kdo2-lipidA → ADP + H+ + phospho-heptosyl-phospho-heptosyl-heptosyl-kdo2-lipidA  (cytosol)
   Genes: BC20_RS0127310

12. 3-deoxy-D-manno-octulosonic acid transferase III (LPS core biosynthesis), EC 2.4.99.12
   CMP-3-deoxy-D-manno-octulosonate + phospho-heptosyl-phospho-heptosyl-heptosyl-kdo2-lipidA → CMP + H+ + kdo-phospho-heptosyl-phospho-heptosyl-heptosyl-kdo2-lipidA  (cytosol)

13. rhamnosyltransferase I (LPS core biosynthesis), EC 2.4.1.-
   dTDP-L-rhamnose + kdo-phospho-heptosyl-phospho-heptosyl-heptosyl-kdo2-lipidA → dTDP + H+ + inner core oligosaccharide lipid A (E coli)  (cytosol)

14. glucosyltransferase I (LPS core synthesis), EC 2.4.1.-
   inner core oligosaccharide lipid A (E coli) + UDPglucose → glucosyl-inner core oligosaccharide lipid A + H+ + UDP  (cytosol)
   Genes: BC20_RS04450

15. galactosyltransferase I (LPS core synthesis), EC 2.4.1.-
   glucosyl-inner core oligosaccharide lipid A + UDPglucose → galactosyl-glucosyl-inner core oligosaccharide lipid A + H+ + UDP  (cytosol)

16. glucosyltransferase II (LPS core synthesis), EC 2.4.1.-
   galactosyl-glucosyl-inner core oligosaccharide lipid A + UDPglucose → glucosyl-galactosyl-glucosyl-inner core oligosaccharide lipid A + H+ + UDP  (cytosol)
   Genes: BC20_RS04460

17. glucosyltransferase III (LPS core synthesis), EC 2.4.1.-
   glucosyl-galactosyl-glucosyl-inner core oligosaccharide lipid A + UDPglucose → glucosyl-glucosyl-galactosyl-glucosyl-inner core oligosaccharide lipid A + H+ + UDP  (cytosol)

18. heptosyltransferase IV (LPS core synthesis), EC 2.4.1.56
   ADP-L-glycero-D-manno-heptose + glucosyl-glucosyl-galactosyl-glucosyl-inner core oligosaccharide lipid A → ADP + core oligosaccharide lipid A + H+  (cytosol)
   Genes: BC20_RS04470

19. 3-deoxy-D-manno-octulosonic acid transferase, EC 2.4.99.12
   CMP-3-deoxy-D-manno-octulosonate + 2,3,23-Tetrakis(beta-hydroxymyristoyl)-D-glucosaminyl-1,6-beta-D-glucosamine 1,4-bisphosphate → CMP + H+ + KDO-lipid IV(A)  (cytosol)

20. sedoheptulose 7-phosphate isomerase (reversible), EC 5.3.1.-
   Sedoheptulose 7-phosphate ⇌ D-Glycero-D-manno-heptose 7-phosphate  (cytosol)

21. D-glycero-D-manno-heptose 7-phosphate kinase, EC 2.7.1.167, 2.7.7.70
   ATP + D-Glycero-D-manno-heptose 7-phosphate → ADP + D-Glycero-D-manno-heptose 1,7-bisphosphate + H+  (cytosol)

22. D-glycero-D-manno-heptose 1,7-bisphosphate phosphatase, EC 3.1.3.82, 3.1.3.83
   D-Glycero-D-manno-heptose 1,7-bisphosphate + H2O → D-Glycero-D-manno-heptose 1-phosphate + phosphate  (cytosol)
   Genes: BC20_RS23530 or WP_001302045.1

23. D-glycero-D-manno-hepose 1-phosphate adenyltransferase, EC 2.7.1.167, 2.7.7.70
   ATP + D-Glycero-D-manno-heptose 1-phosphate + H+ → ADP-D-glycero-D-manno-heptose + Diphosphate  (cytosol)

24. ADP-D-glycero-D-manno-heptose epimerase, EC 5.1.3.20
   ADP-D-glycero-D-manno-heptose → ADP-L-glycero-D-manno-heptose  (cytosol)
   Genes: BC20_RS04490 or (WP_010917885.1 or WP_001301833.1)

25. dTDP-4-dehydrorhamnose reductase, reversible, EC 1.1.1.133
   dTDP-4-dehydro-6-deoxy-L-mannose(2-) + H+ + NADPH ⇌ dTDP-L-rhamnose + NADP+  (cytosol)

26. UDP-3-O-acetylglucosamine deacetylase, EC 3.5.1.108
   H2O + UDP-3-O-(3-hydroxytetradecanoyl)-N-acetylglucosamine → Acetate + UDP-3-O-(3-hydroxytetradecanoyl)-D-glucosamine  (cytosol)
   Genes: WP_000595482.1 or BC20_RS0124325

27. UDP-3-O-(3-hydroxymyristoyl)glucosamine acyltransferase, EC 2.3.1.191
   (R)-3-Hydroxytetradecanoyl-[acyl-carrier protein] + UDP-3-O-(3-hydroxytetradecanoyl)-D-glucosamine → acyl carrier protein + H+ + UDP-2,3-bis(3-hydroxytetradecanoyl)glucosamine  (cytosol)
   Genes: BC20_RS23640

28. Lipid A disaccaride synthase, EC 2.4.1.182
   2,3-Bis(3-hydroxytetradecanoyl)-beta-D-glucosaminyl 1-phosphate + UDP-2,3-bis(3-hydroxytetradecanoyl)glucosamine → H+ + Lipid A Disaccharide + UDP  (cytosol)
   Genes: WP_000139661.1 or BC20_RS23625

29. Tetraacyldisaccharide 4kinase, EC 2.7.1.130
   ATP + Lipid A Disaccharide → ADP + H+ + 2,3,23-Tetrakis(beta-hydroxymyristoyl)-D-glucosaminyl-1,6-beta-D-glucosamine 1,4-bisphosphate  (cytosol)
   Genes: BC20_RS19970 or WP_000570541.1

30. UDP-sugar hydrolase, EC 3.6.1.45
   H2O + UDP-2,3-bis(3-hydroxytetradecanoyl)glucosamine → 2 H+ + 2,3-Bis(3-hydroxytetradecanoyl)-beta-D-glucosaminyl 1-phosphate + UMP  (cytosol)
   Genes: BC20_RS21885

Genes: BC20_RS04490, WP_010917885.1, WP_001301833.1, BC20_RS18470, BC20_RS10410, BC20_RS00180, BC20_RS13600, BC20_RS04450, BC20_RS04460, BC20_RS23530, WP_001302045.1, BC20_RS04455, BC20_RS0127310, BC20_RS04480, BC20_RS04485, BC20_RS04445, BC20_RS04470, WP_000011613.1, BC20_RS19955, BC20_RS0124360, WP_000890958.1, BC20_RS16025, WP_000922446.1, BC20_RS06505, BC20_RS16780, WP_000139661.1, BC20_RS23625, BC20_RS19970, WP_000570541.1, BC20_RS23640, WP_000595482.1, BC20_RS0124325, BC20_RS21885

Subsystem: Lipopolysaccharide biosynthesis